A KEGG organism pathway
Organism: Listeria monocytogenes SLCC7179 (serotype 3a) (Prokaryotes > Bacteria > Bacilli > Listeria)
Derived from the reference map by orthology, which does not show that the pathway is active here.

Reaction sequence 1
1) D-Glucose 1-phosphate => dTDP-glucose. dTTP + D-Glucose 1-phosphate <=> Diphosphate + dTDP-glucose (R02328, EC 2.7.7.24). Catalysed by glucose-1-phosphate thymidylyltransferase: rfbA (LMOSLCC7179_1062).
2) dTDP-glucose => dTDP-4-oxo-6-deoxy-D-glucose. dTDP-glucose <=> dTDP-4-oxo-6-deoxy-D-glucose + H2O (R06513, EC 4.2.1.46). Catalysed by dTDP-glucose 4,6-dehydratase: rfbB (LMOSLCC7179_1064).
3) dTDP-4-oxo-6-deoxy-D-glucose <=> dTDP-4-dehydro-beta-L-rhamnose (R06514, EC 5.1.3.13). Catalysed by dTDP-4-dehydrorhamnose 3,5-epimerase: rfbC (LMOSLCC7179_1063).
4) dTDP-4-dehydro-beta-L-rhamnose => dTDP-L-rhamnose. dTDP-L-rhamnose + NADP+ <=> dTDP-4-dehydro-beta-L-rhamnose + NADPH + H+ (R02777, EC 1.1.1.133). Catalysed by dTDP-4-dehydrorhamnose reductase: rfbD (LMOSLCC7179_1065).

Further reactions
- UDP-N-acetyl-alpha-D-glucosamine <=> UDP-N-acetyl-D-mannosamine (R00420, EC 5.1.3.14). Catalysed by UDP-N-acetylglucosamine 2-epimerase (non-hydrolysing): mnaA (LMOSLCC7179_2449).
- D-Glucose 1-phosphate <=> UDP-glucose. UTP + D-Glucose 1-phosphate <=> Diphosphate + UDP-glucose (R00289, EC 2.7.7.9). Catalysed by UTP--glucose-1-phosphate uridylyltransferase: galU (LMOSLCC7179_1059).
- N-Acetyl-alpha-D-glucosamine 1-phosphate => UDP-N-acetyl-alpha-D-glucosamine. UTP + N-Acetyl-alpha-D-glucosamine 1-phosphate <=> Diphosphate + UDP-N-acetyl-alpha-D-glucosamine (R00416, EC 2.7.7.23). Catalysed by bifunctional UDP-N-acetylglucosamine pyrophosphorylase / glucosamine-1-phosphate N-acetyltransferase: gcaD (LMOSLCC7179_0192).

The pathway described above: O-Antigen nucleotide sugar biosynthesis - Listeria monocytogenes SLCC7179 (serotype 3a)
KEGG pathway lmos00541
Class: Metabolism > Glycan biosynthesis and metabolism

Modules complete in this genome
- dTDP-L-Rha biosynthesis, Glc-1P => dTDP-L-Rha (M00793)
